Pathway: Carbon fixation pathways in prokaryotes - Corynebacterium pseudotuberculosis 1002
KEGG pathway cpk00720
Organism: Corynebacterium pseudotuberculosis 1002 (Prokaryotes > Bacteria > Actinomycetota > Corynebacterium)
The steps and any description are KEGG's general ones. This genome's genes are matched to them by orthology.
Class: Metabolism > Energy metabolism

## Phosphate acetyltransferase-acetate kinase pathway, acetyl-CoA => acetate (module M00579, complete in this genome)
1) Acetyl-CoA <=> Acetyl phosphate. Acetyl-CoA + Orthophosphate <=> CoA + Acetyl phosphate (R00230, EC 2.3.1.8). Catalysed by phosphate acetyltransferase: CP1002_03870.
2) Acetyl phosphate <=> Acetate. ATP + Acetate <=> ADP + Acetyl phosphate (R00315, EC 2.7.2.1). Catalysed by acetate kinase: CP1002_03875.

## Reductive citrate cycle (Arnon-Buchanan cycle) (module M00173, partly present)
1) Acetyl-CoA => Pyruvate. Reaction R01196 or R10866. No gene is listed for this step.
2) Pyruvate => Phosphoenolpyruvate. Reaction R00199 or R00206. No gene is listed for this step.
3) Phosphoenolpyruvate => Oxaloacetate. Orthophosphate + Oxaloacetate <=> H2O + Phosphoenolpyruvate + CO2 (R00345, EC 4.1.1.31). Catalysed by phosphoenolpyruvate carboxylase: CP1002_07575.
  Alternative to steps 2-3: Pyruvate => Oxaloacetate. ATP + Pyruvate + HCO3- <=> ADP + Orthophosphate + Oxaloacetate (R00344, EC 6.4.1.1). Catalysed by pyruvate carboxylase: CP1002_02405.
4) Oxaloacetate => (S)-Malate. (S)-Malate + NAD+ <=> Oxaloacetate + NADH + H+ (R00342, EC 1.1.1.37). Catalysed by malate dehydrogenase: CP1002_05115.
5) (S)-Malate <=> Fumarate. (S)-Malate <=> Fumarate + H2O (R01082, EC 4.2.1.2). Catalysed by fumarate hydratase, class II: CP1002_09430.
6) Fumarate <=> Succinate. Quinone + Succinate <=> Hydroquinone + Fumarate (R02164, EC 1.3.5.1). Catalysed by succinate dehydrogenase flavoprotein subunit: CP1002_01250; succinate dehydrogenase iron-sulfur subunit: CP1002_01255; succinate dehydrogenase cytochrome b subunit: CP1002_01245.
7) Succinate => Succinyl-CoA. Reaction R00405. No gene is listed for this step.
8) Succinyl-CoA => 2-Oxoglutarate. Reaction R01197. No gene is listed for this step.
9) 2-Oxoglutarate => Isocitrate. Isocitrate + NADP+ <=> 2-Oxoglutarate + CO2 + NADPH + H+ (R00267, EC 1.1.1.42). Catalysed by isocitrate dehydrogenase: CP1002_02320.
10) Isocitrate => cis-Aconitate. Isocitrate <=> cis-Aconitate + H2O (R01900, EC 4.2.1.3). Catalysed by aconitate hydratase: acnA (CP1002_07710).
11) cis-Aconitate => Citrate. Citrate <=> cis-Aconitate + H2O (R01325, EC 4.2.1.3). Catalysed by aconitate hydratase: acnA.
12) Citrate => (3S)-Citryl-CoA. Reaction R01322. No gene is listed for this step.
13) (3S)-Citryl-CoA => Oxaloacetate + Acetyl-CoA. Reaction R00354. No gene is listed for this step.

## Further reactions
  (S)-Methylmalonyl-CoA => (R)-Methylmalonyl-CoA. (R)-Methylmalonyl-CoA <=> (S)-Methylmalonyl-CoA (R02765, EC 5.1.99.1). Catalysed by methylmalonyl-CoA/ethylmalonyl-CoA epimerase: mce (CP1002_08840).
  (R)-Methylmalonyl-CoA <=> Succinyl-CoA (R00833, EC 5.4.99.2). Catalysed by methylmalonyl-CoA mutase: CP1002_07760, scpA (CP1002_07765).
  Formate + Tetrahydrofolate => 10-Formyltetrahydrofolate. Tetrahydrofolate + Formate + ATP <=> ADP + Orthophosphate + 10-Formyltetrahydrofolate (R00943, EC 6.3.4.3). Catalysed by formate--tetrahydrofolate ligase: CP1002_07890.
  10-Formyltetrahydrofolate => 5,10-Methenyltetrahydrofolate. 5,10-Methenyltetrahydrofolate + H2O <=> 10-Formyltetrahydrofolate + H+ (R01655, EC 3.5.4.9). Catalysed by methylenetetrahydrofolate dehydrogenase (NADP+) / methenyltetrahydrofolate cyclohydrolase: CP1002_02265.
  5,10-Methenyltetrahydrofolate => 5,10-Methylenetetrahydrofolate. 5,10-Methylenetetrahydrofolate + NADP+ <=> 5,10-Methenyltetrahydrofolate + NADPH (R01220, EC 1.5.1.5). Catalysed by methylenetetrahydrofolate dehydrogenase (NADP+) / methenyltetrahydrofolate cyclohydrolase: CP1002_02265.
  5,10-Methylenetetrahydrofolate => 5-Methyltetrahydrofolate. 5-Methyltetrahydrofolate + NAD+ <=> 5,10-Methylenetetrahydrofolate + NADH + H+ (R07168, EC 1.5.1.54). Catalysed by methylenetetrahydrofolate reductase (NADH): CP1002_06050.

## Modules complete in this genome
  Phosphate acetyltransferase-acetate kinase pathway, acetyl-CoA => acetate (M00579)
